56957.0 (lanl/friendlyNets): Alanine, aspartate and glutamate metabolism
Organism: Thermus oshimai
16 reactions and 18 genes.
The model file names no subsystems; reactions are grouped by the subsystem or pathway that their identifiers have in BiGG, VMH, KEGG or MetaCyc, so a group may be only a fragment of its pathway.

reaction | equation | compartment | EC | gene rule | PMID
rxn00262_c0: L-Aspartic acid:oxygen oxidoreductase (deaminating) | H2O + O2 + L-Aspartate => NH3 + H2O2 + Oxaloacetate | cytosol | 1.4.3.16, 1.4.3.2 | AFV76065.1 | -
rxn00260_c0: L-Aspartate:2-oxoglutarate aminotransferase | 2-Oxoglutarate + L-Aspartate <=> L-Glutamate + Oxaloacetate | cytosol | 2.6.1.1 | AFV76003.1 or AFV75278.1 | -
rxn00555_c0: L-glutamine:D-fructose-6-phosphate isomerase (deaminating) | L-Glutamine + D-fructose-6-phosphate <=> D-Glucosamine phosphate + L-Glutamate | cytosol | 2.6.1.16 | AFV75253.1 | -
rxn00182_c0: L-Glutamate:NAD+ oxidoreductase (deaminating) | H2O + NAD + L-Glutamate <=> NADH + NH3 + 2-Oxoglutarate + H+ | cytosol | 1.4.1.2, 1.4.1.3, 1.4.1.4 | AFV75689.1 or AFV75688.1 | -
rxn01204_c0: 4-Aminobutanoate:2-oxoglutarate aminotransferase | GABA + 2-Oxoglutarate <=> 4-Oxobutanoate + L-Glutamate | cytosol | 2.6.1.19 | AFV75683.1 | -
rxn00187_c0: L-Glutamate:ammonia ligase (ADP-forming) | ATP + NH3 + L-Glutamate => ADP + Phosphate + L-Glutamine + H+ | cytosol | 6.3.1.2 | AFV75579.1 | -
rxn00189_c0: L-Glutamine amidohydrolase | H2O + L-Glutamine => NH3 + L-Glutamate | cytosol | 3.5.1.2, 3.5.1.38, 6.3.5.4 | AFV76385.1 or AFV75208.1 or AFV76938.1 | -
rxn00184_c0: L-Glutamate:NADP+ oxidoreductase (deaminating) | H2O + NADP + L-Glutamate <=> NADPH + NH3 + 2-Oxoglutarate + H+ | cytosol | 1.4.1.3, 1.4.1.4 | AFV75689.1 or AFV75688.1 or AFV76700.1 | -
rxn00085_c0: L-Glutamate:NADP+ oxidoreductase (transaminating) | NADP + 2 L-Glutamate <=> NADPH + 2-Oxoglutarate + L-Glutamine + H+ | cytosol | 1.4.1.13 | AFV76700.1 | -
rxn15064_c0: L-glutamine:D-fructose-6-phosphate isomerase (deaminating) | 6-O-phosphonato-beta-D-fructofuranose + L-Glutamine => L-Glutamate + D-Glucosamine phosphate | cytosol | 2.6.1.16 | - | -
rxn00504_c0: (S)-1-pyrroline-5-carboxylate:NADP+ oxidoreductase | 2 H2O + NADP + 1-Pyrroline-5-carboxylate <=> NADPH + L-Glutamate + H+ | cytosol | 1.5.1.12 | AFV76590.1 | -
rxn00113_c0: Carbon-dioxide:ammonia ligase (ADP-forming,carbamate-phosphorylating) | H2O + 2 ATP + CO2 + NH3 => Carbamoylphosphate + 2 ADP + Phosphate + 3 H+ | cytosol | 6.3.4.16, 6.3.4.16- | AFV76698.1 | -
rxn00278_c0: L-Alanine:NAD+ oxidoreductase (deaminating) | H2O + NAD + L-Alanine <=> NADH + NH3 + Pyruvate + H+ | cytosol | 1.4.1.1 | AFV77111.1 or AFV76621.1 | -
rxn01434_c0: L-Citrulline:L-aspartate ligase (AMP-forming) | Citrulline + ATP + L-Aspartate => PPi + AMP + 2 H+ + L-Argininosuccinate | cytosol | 6.3.4.5 | AFV75213.1 | -
rxn00802_c0: 2-(Nomega-L-arginino)succinate arginine-lyase (fumarate-forming) | L-Argininosuccinate <=> L-Arginine + Fumarate | cytosol | 4.3.2.1 | AFV75212.1 | -
rxn00340_c0: L-Aspartate:ammonia ligase (AMP-forming) | ATP + NH3 + L-Aspartate => PPi + AMP + 2 H+ + L-Asparagine | cytosol | 6.3.1.1, 6.3.5.4 | - | -